Nitrogen metabolism in Vibrio ezurae
Subsystem of 252583.6 (emmamglass/ProbioticsAndWomensHealth), a genome-scale metabolic model of Vibrio ezurae. It holds 8 reactions and 18 genes.
The model file names no subsystems; reactions are grouped by the subsystem or pathway that their identifiers have in BiGG, VMH, KEGG or MetaCyc, so a group may be only a fragment of its pathway.
Identifiers like vbr:A6E01_02140 are KEGG genes, often of other species, which seem to stand in for this genome's matching genes.

1. ATP:carbamate phosphotransferase (rxn01016_c), EC 2.7.2.2
   Carbamate + ATP ⇌ ADP + Carbamoylphosphate  (cytosol)
   Genes: vbr:A6E01_02140 or vbr:A6E01_02145 or haxi:HAALTHF_04080n

2. Hydroxylamine Reductase (Nadh) (rxn27936_c), EC 1.7.1.10, 1.7.99.1
   Hydroxylamine + NADH + 2 H+ → H2O + NAD + NH3  (cytosol)
   Genes: vbr:A6E01_02775

3. Nitrile aminohydrolase (rxn00388_c), EC 3.5.5.1, 3.5.5.2, 3.5.5.5
   R-CN + 2 H2O ⇌ NH3 + Carboxylic acid  (cytosol)
   Genes: pat:Patl_0189

4. reduced ferredoxin:dinitrogen oxidoreductase (ATP-hydrolysing) (rxn06874_c), EC 1.18.6.1
   N2 + 16 H2O + 16 ATP + 8 Reducedferredoxin ⇌ H2 + 16 ADP + 16 Phosphate + 2 NH3 + 6 H+ + 8 Oxidizedferredoxin  (cytosol)
   Genes: tpi:TREPR_0248

5. ammonium-hydroxide:NADP+ oxidoreductase (rxn14028_c), EC 1.7.1.4
   3 NADH + 4 H+ + Nitrite → H2O + 3 NAD + NH4OH  (cytosol)
   Genes: vbr:A6E01_15495 or aprs:BI364_15200 or vbr:A6E01_15500 or ree:electrica_02046 or vbr:A6E01_13830 or vbr:A6E01_13825

6. ammonia:ferricytochrome-c oxidoreductase (rxn03978_c), EC 1.7.2.2
   2 H2O + NH3 + 6 Cytochrome c3+ ⇌ 7 H+ + Nitrite + 6 Cytochrome c2+  (cytosol)
   Genes: bse:Bsel_1304 or vbr:A6E01_14690 or prag:EKN56_20175 or see:SNSL254_A4626 or cjl:PJ17_07175

7. Nitrite Reductase (No-Forming) (rxn35316_c), EC 1.7.2.1
   H+ + Nitrite + Cytochrome c2+ ⇌ NO + H2O + Cytochrome c3+  (cytosol)
   Genes: put:PT7_3282

8. Nitric-Oxide:Oxidized Azurin Oxidoreductase (rxn05890_c), EC 1.7.2.1
   Oxidized azurin + H2O + NO ⇌ Reduced azurin + H+ + Nitrite  (cytosol)
   Genes: put:PT7_3282

Genes: vbr:A6E01_15495, aprs:BI364_15200, vbr:A6E01_15500, ree:electrica_02046, vbr:A6E01_13830, vbr:A6E01_13825, bse:Bsel_1304, vbr:A6E01_14690, prag:EKN56_20175, see:SNSL254_A4626, cjl:PJ17_07175, put:PT7_3282, vbr:A6E01_02140, vbr:A6E01_02145, haxi:HAALTHF_04080n, vbr:A6E01_02775, pat:Patl_0189, tpi:TREPR_0248